AGORA2 Escherichia coli O08: Pyruvate metabolism
Organism: Escherichia coli O08
34 reactions and 69 genes.

reaction | equation | compartment | EC | gene rule | PMID
3SCITMCOAHL: L-Citramalyl-CoA hydro-lyase | (3S)-citramalyl-CoA(5-) ⇌ H2O + itaconyl-CoA(5-) | cytosol | - | C202_RS06145 | -
AACGLYDH: aldehyde dehydrogenase (aminoacetaldehyde, nad[c]) | Aminoacetaldehyde + H2O + NAD+ ⇌ Glycine + 2 H+ + NADH | cytosol | 1.2.1.3 | WP_001075711.1 or WP_000115948.1 or WP_000153502.1 or WP_000183978.1 | -
ACTNR: (R)-Acetoin racemase | (R)-Acetoin ⇌ (S)-Acetoin | cytosol | - | WP_000816280.1 or C202_RS07780 | -
AKGS: 2-Oxogluterate synthase | CO2 + NADH + Succinyl-CoA → 2-Oxoglutarate + CoA + NAD+ | cytosol | 1.2.4.2, 1.8.1.4, 2.3.1.61 | C202_RS20665 or C202_RS20660 | -
ALCD19: alcohol dehydrogenase (glycerol) | D-Glyceraldehyde + H+ + NADH ⇌ Glycerol + NAD+ | cytosol | 1.1.1.1 | WP_000855625.1 or C202_RS16970 or WP_001058802.1 or C202_RS06725 or WP_001389176.1 or C202_RS03035 or C202_RS22450 or WP_000737352.1 or C202_RS18175 | -
LCADi: Lactaldehyde Dehydrogenase | H2O + (S)-lactaldehyde + NAD+ → 2 H+ + L-lactate + NADH | cytosol | 1.2.1.22 | C202_RS06730 or C202_RS17275 | -
LACL: S lactate acetaldehyde lyase formate forming | L-lactate → Acetaldehyde + Formate | cytosol | - | C202_RS02635 | -
ACALD: acetaldehyde dehydrogenase (acetylating) | Acetaldehyde + CoA + NAD+ ⇌ Acetyl-CoA + H+ + NADH | cytosol | 1.2.1.10 | C202_RS12380 or C202_RS18175 or WP_001696949.1 | -
ACCOACL: Acetyl-CoA:carbon-dioxide ligase (ADP-forming) | Acetyl-CoA + Carboxybiotin-carboxyl-carrier protein → Holocarboxylase (biotin covalent bound to Lys residue of apoC) + Malonyl-CoA | cytosol | 6.4.1.2 | C202_RS23075 and C202_RS12945 | -
POR4: Pyruvate-flavodoxin oxidoreductase (EC 1.2.7.-) | Acetyl-CoA + CO2 + Reduced ferredoxin ⇌ CoA + Oxidized ferredoxin + H+ + Pyruvate | cytosol | 1.2.7.1 | C202_RS17440 | -
ACHBS: 2-aceto-2-hydroxybutanoate synthase | 2-Oxobutanoate + H+ + Pyruvate → (S)-2-Aceto-2-hydroxybutanoate + CO2 | cytosol | 2.2.1.6 | WP_000168480.1 | -
HOHPL: 4-hydroxy-2-oxohexanoate pyruvate-lyase (propanal-forming) | Propanal + Pyruvate ⇌ 4-Hydroxy-2-oxohexanoate | cytosol | - | C202_RS22360 or WP_001013499.1 | -
LDH_D: D-Lactate Dehydrogenase | D-lactate + NAD+ ⇌ H+ + NADH + Pyruvate | cytosol | 1.1.1.28 | (WP_000097369.1 or C202_RS13840 or C202_RS17425) or (C202_RS13840 or WP_000097369.1 or C202_RS17425) | -
PFL: pyruvate formate lyase | CoA + Pyruvate → Acetyl-CoA + Formate | cytosol | 2.3.1.54 | (C202_RS20210 or C202_RS04890 or C202_RS08985) or (C202_RS19815 or C202_RS20205 or C202_RS04885) | -
PTAr: phosphotransacetylase | Acetyl-CoA + phosphate ⇌ Acetyl phosphate + CoA | cytosol | 2.3.1.8 | WP_000086722.1 or WP_000582974.1 or C202_RS13040 | -
ACKr: acetate kinase | Acetate + ATP ⇌ Acetyl phosphate + ADP | cytosol | 2.7.2.1 | (C202_RS08980 or WP_000095707.1 or C202_RS13045) or (C202_RS08980 or WP_001297162.1) | -
ACYP_2: acylphosphatase (2) | Acetyl phosphate + H2O → Acetate + H+ + phosphate | cytosol | 3.6.1.7 | C202_RS19485 | -
PPIACPT: Pyrophosphate:acetate phosphotransferase | Acetate + Diphosphate → Acetyl phosphate + phosphate | cytosol | - | C202_RS22485 or WP_000855388.1 or C202_RS21560 or WP_001775943.1 | -
FHL: Formate-hydrogen lyase | Formate + H+ → CO2 + Hydrogen | cytosol | 1.2.1.2, 1.12.1.2 | - | -
POX: pyruvate oxidase | H2O + Pyruvate + Ubiquinone-8 → Acetate + CO2 + Ubiquinol-8 | cytosol | 1.2.2.2 | C202_RS19970 | -
PYROX: pyruvate oxidase | H+ + O2 + phosphate + Pyruvate → Acetyl phosphate + CO2 + Hydrogen peroxide | cytosol | 1.2.3.3 | WP_000815351.1 | -
L_LACD: L-Lactate dehydrogenase, irreversible | 2 Ferricytochrome c + L-lactate → 2 Ferrocytochrome C + 2 H+ + Pyruvate | cytosol | - | C202_RS06625 | -
L_LACD2: L-Lactate dehydrogenase (ubiquinone) | L-lactate + Ubiquinone-8 → Pyruvate + Ubiquinol-8 | cytosol | 1.1.2.3 | C202_RS06625 | -
L_LACD3: L-Lactate dehydrogenase (menaquinone) | L-lactate + Menaquinone 8 → Menaquinol 8 + Pyruvate | cytosol | 1.1.2.3 | C202_RS06625 | -
LCAR2: Lactaldehyde reductase (glycolaldehyde) | glycolaldehyde + H+ + NADH ⇌ 1,2-Ethanediol + NAD+ | cytosol | - | C202_RS10595 or WP_000013588.1 | -
ME2: Malic Enzyme (NADP) | L-malate + NADP+ → CO2 + NADPH + Pyruvate | cytosol | 1.1.1.40 | C202_RS12340 | -
DHAPT: Dihydroxyacetone phosphotransferase | glycerone + Phosphoenolpyruvate → Dihydroxyacetone phosphate + Pyruvate | cytosol | 2.7.1.121 | C202_RS18385 or C202_RS18385 or C202_RS18385 or C202_RS18380 or C202_RS18385 or C202_RS18375 | -
MGSA: Methylglyoxal Synthase | Dihydroxyacetone phosphate → methylglyoxal + phosphate | cytosol | 4.2.3.3 | WP_000424181.1 or C202_RS19510 | -
LGTHL: Lactoylglutathione Lyase | Reduced glutathione + methylglyoxal → (R)-S-lactoylglutathionate(1-) | cytosol | 4.4.1.5 | C202_RS16270 or WP_001237796.1 | -
GLYOX: Hydroxyacylglutathione Hydrolase | H2O + (R)-S-lactoylglutathionate(1-) → Reduced glutathione + H+ + D-lactate | cytosol | 3.1.2.6 | C202_RS22945 or WP_001052720.1 | -
D_LACD: D-Lactate dehydrogenase irreversible | 2 Ferricytochrome c + D-lactate → 2 Ferrocytochrome C + 2 H+ + Pyruvate | cytosol | 1.1.2.4, 1.1.2.5 | C202_RS17425 or WP_000097369.1 or C202_RS13840 | -
LDH_D2: D-lactate dehydrogenase | D-lactate + Ubiquinone-8 → Pyruvate + Ubiquinol-8 | cytosol | 1.1.2.4 | C202_RS17425 or WP_000097369.1 or C202_RS13840 | -
PPC: phosphoenolpyruvate carboxylase | CO2 + H2O + Phosphoenolpyruvate → H+ + Oxaloacetate + phosphate | cytosol | 4.1.1.31 | WP_001005579.1 or C202_RS04865 | -
PPIOAACL: Pyrophosphate:oxaloacetate carboxy-lyase (transphosphorylating) | Oxaloacetate + Diphosphate → CO2 + Phosphoenolpyruvate + phosphate | cytosol | - | WP_000122080.1 or C202_RS10050 | -

Genes: C202_RS06145, WP_001075711.1, WP_000115948.1, WP_000153502.1, WP_000183978.1, C202_RS12380, C202_RS18175, WP_001696949.1, C202_RS23075, C202_RS12945, WP_000168480.1, C202_RS08980, WP_000095707.1, C202_RS13045, WP_001297162.1, WP_000816280.1, C202_RS07780, C202_RS19485, C202_RS20665, C202_RS20660, WP_000855625.1, C202_RS16970, WP_001058802.1, C202_RS06725, WP_001389176.1, C202_RS03035, C202_RS22450, WP_000737352.1, C202_RS18385, C202_RS18380, C202_RS18375, C202_RS17425, WP_000097369.1, C202_RS13840, C202_RS22945, WP_001052720.1, C202_RS22360, WP_001013499.1, C202_RS02635, C202_RS06730, C202_RS17275, C202_RS10595, WP_000013588.1, C202_RS16270, WP_001237796.1, C202_RS06625, C202_RS12340, WP_000424181.1, C202_RS19510, C202_RS20210, C202_RS04890, C202_RS08985, C202_RS19815, C202_RS20205, C202_RS04885, C202_RS17440, C202_RS19970, WP_001005579.1, C202_RS04865, C202_RS22485, WP_000855388.1, C202_RS21560, WP_001775943.1, WP_000122080.1, C202_RS10050, WP_000086722.1, WP_000582974.1, C202_RS13040, WP_000815351.1